One subsystem of AGORA2 Streptococcus mutans TCI 96, a genome-scale metabolic model of Streptococcus mutans TCI 96, version 2.01: 7 reactions and 10 genes.

reaction | equation | compartment | EC | gene rule | PMID
S-Alkyl-L-cysteine S-oxide alkyl-sulfenate-lyase | S-Alkyl-L-cysteine S-oxide ⇌ 2-aminoacrylic acid + Alkyl sulfenate | cytosol | - | WP_032497792.1 or K5M_RS0106195 | -
thiol-containing-reductant:hydroperoxide oxidoreductase | 2 Aryl thiol + Hydroperoxide ⇌ H2O + alcohol + Oxidized thiol-containing reductant (R-S-S-R) | cytosol | - | ahpC [WP_002263620.1] | -
2-mercaptoethanesulfonate,acetoacetate:NADP+ oxidoreductase | Acetoacetate + Coenzyme M + NADP+ ⇌ CO2 + NADPH + 2-(2-Oxopropylthio)ethanesulfonate | cytosol | - | WP_002282150.1 | -
S-Methyl-3-phospho-1-thio-D-glycerate phosphohydrolase | H2O + S-Methyl-3-phospho-1-thio-D-glycerate ⇌ H+ + S-Methyl-1-thio-D-glycerate + phosphate | cytosol | - | K5M_RS0105415 | -
Thioredoxin reductase (EC 1.8.1.9) | H+ + NADPH + Oxidized thioredoxin ⇌ NADP+ + Reduced thioredoxin | cytosol | 1.8.1.9 | K5M_RS0101885 or K5M_RS0103715 | -
Thiosulfate thiol sulfurtransferase | 2 Reduced glutathione + thiosulfate(2-) ⇌ Oxidized glutathione + Hydrogen sulfide + Sulfite | cytosol | - | I6L88_RS04155 [WP_002262287.1] or WP_002269033.1 or K5M_RS0104510 | -
Hydrogen sulfide oxidation | Hydrogen sulfide + 2 O2 → 2 H+ + sulfate | cytosol | - | - | -

Subsystem: Sulfur metabolism